Cardiolipin Biosynthesis CL(i-13:0/a-21:0/a-15:0/i-21:0) (SMP0056285, PW057203)

Organism: Homo sapiens
Category: Disease

Summary:
Cardiolipin (CL) is an important component of the inner mitochondrial membrane where it constitutes about 20% of the total lipid composition. It is essential for the optimal function of numerous enzymes that are involved in mitochondrial energy metabolism. (Wikipedia) Cardiolipin biosynthesis occurs mainly in the mitochondria, but there also exists an alternative synthesis route for CDP-diacylglycerol that takes place in the endoplasmic reticulum. This second route may supplement this pathway. All membrane-localized enzymes are coloured dark green in the image. First, dihydroxyacetone phosphate (or glycerone phosphate) from glycolysis is used by the cytosolic enzyme glycerol-3-phosphate dehydrogenase [NAD(+)] to synthesize sn-glycerol 3-phosphate. Second, the mitochondrial outer membrane enzyme glycerol-3-phosphate acyltransferase esterifies an acyl-group to the sn-1 position of sn-glycerol 3-phosphate to form 1-acyl-sn-glycerol 3-phosphate (lysophosphatidic acid or LPA). Third, the enzyme 1-acyl-sn-glycerol-3-phosphate acyltransferase converts LPA into phosphatidic acid (PA or 1,2-diacyl-sn-glycerol 3-phosphate) by esterifying an acyl-group to the sn-2 position of the glycerol backbone. PA is then transferred to the inner mitochondrial membrane to continue cardiolipin synthesis. Fourth, magnesium-dependent phosphatidate cytidylyltransferase catalyzes the conversion of PA into CDP-diacylglycerol. Fifth, CDP-diacylglycerol--glycerol-3-phosphate 3-phosphatidyltransferase synthesizes phosphatidylglycerophosphate (PGP). Sixth, phosphatidylglycerophosphatase and protein-tyrosine phosphatase dephosphorylates PGP to form phosphatidylglycerol (PG). Last, cardiolipin synthase catalyzes the synthesis of cardiolipin by transferring a phosphatidyl group from a second CDP-diacylglycerol to PG. It requires a divalent metal cation cofactor. Newly synthesized cardiolipins undergo remodeling, a process carried out by the enzyme tafazzin. A mutated tafazzin gene disrupts this post-synthetic remodeling and causes Barth syndrome (BTHS), an X-linked human disease (PMID: 16973164). BTHS patients seem to lack acyl specificity and consequently, many potential cardiolipin species can exist (PMID: 16226238).

Reactions:
1. NADH + Dihydroxyacetone phosphate + Hydrogen Ion => NAD + Glycerol 3-phosphate; enzyme: Glycerol-3-phosphate dehydrogenase [NAD(+)], cytoplasmic (GPD1)
2. Isotridecanoyl-CoA + Glycerol 3-phosphate => Coenzyme A + LPA(i-13:0/0:0); enzyme: Glycerol-3-phosphate acyltransferase 1, mitochondrial (GPAM)
3. LPA(i-13:0/0:0) + Anteisoheneicosanoyl-CoA => Coenzyme A + PA(i-13:0/a-21:0); enzyme: 1-acyl-sn-glycerol-3-phosphate acyltransferase epsilon (AGPAT5)
4. Cytidine triphosphate + PA(i-13:0/a-21:0) => Pyrophosphate + CDP-DG(i-13:0/a-21:0); enzyme: Phosphatidate cytidylyltransferase 2 (CDS2); EC 2.7.7.41
5. CDP-DG(i-13:0/a-21:0) + Glycerol 3-phosphate => Cytidine monophosphate + PGP(i-13:0/a-21:0); enzyme: CDP-diacylglycerol--glycerol-3-phosphate 3-phosphatidyltransferase, mitochondrial (PGS1); EC 2.7.8.5
6. PGP(i-13:0/a-21:0) + Water => PG(i-13:0/a-21:0) + Phosphate; enzyme: Phosphatidylglycerophosphatase and protein-tyrosine phosphatase 1 (PTPMT1)
7. CDP-DG(a-15:0/i-21:0) + PG(i-13:0/a-21:0) => Cytidine monophosphate + CL(i-13:0/a-21:0/a-15:0/i-21:0); enzyme: Cardiolipin synthase (CRLS1)

Linked pathways:
Glycolysis via Dihydroxyacetone phosphate

Proteins:
Phosphatidate cytidylyltransferase 2 (CDS2, O95674); Cardiolipin synthase (CRLS1, Q9UJA2); CDP-diacylglycerol--glycerol-3-phosphate 3-phosphatidyltransferase, mitochondrial (PGS1, Q32NB8); Glycerol-3-phosphate acyltransferase 1, mitochondrial (GPAM, Q9HCL2); Glycerol-3-phosphate dehydrogenase [NAD(+)], cytoplasmic (GPD1, P21695); Phosphatidylglycerophosphatase and protein-tyrosine phosphatase 1 (PTPMT1, Q8WUK0); 1-acyl-sn-glycerol-3-phosphate acyltransferase epsilon (AGPAT5, Q9NUQ2)

Metabolites:
Anteisoheneicosanoyl-CoA; CDP-DG(a-15:0/i-21:0); CDP-DG(i-13:0/a-21:0); CL(i-13:0/a-21:0/a-15:0/i-21:0); Coenzyme A; Cytidine monophosphate; Cytidine triphosphate; Dihydroxyacetone phosphate; Glycerol 3-phosphate; Hydrogen Ion; Isotridecanoyl-CoA; LPA(i-13:0/0:0); NAD; NADH; PA(i-13:0/a-21:0); PG(i-13:0/a-21:0); PGP(i-13:0/a-21:0); Phosphate; Pyrophosphate; Water

References:
PMID 16678169, PMID 21173190, PMID 22409430, PMID 18238778, PMID 16460752, PMID 24549054, PMID 7772607, PMID 14702039, PMID 17974005